One subsystem of Model Exported from COBRA Toolbox (hongzhonglu/yeast_GEM_multi_omics_analysis), a genome-scale metabolic model of Saccharomyces cerevisiae S288C: 5 reactions and 3 genes.

1. 3-hexaprenyl-4-hydroxy-5-methoxybenzoate decarboxylase
   3-hexaprenyl-4-hydroxy-5-methoxybenzoic acid + H+ → 2-hexaprenyl-6-methoxyphenol + CO2  (cytoplasm)
   Genes: PAD1 [YDR538W] and FDC1 [YDR539W]

2. 4-hydroxybenzoate formation
   4-hydroxybenzoyl-CoA + H2O → 4-hydroxybenzoate + CoA + H+  (cytoplasm)

3. hydroxybenzoate octaprenyltransferase
   4-hydroxybenzoate + hexaprenyl diphosphate → 3-hexaprenyl-4-hydroxybenzoic acid + diphosphate  (cytoplasm)
   Genes: COQ2 [YNR041C]

4. geranylgeranyltranstransferase
   geranylgeranyl diphosphate + isopentenyl diphosphate → diphosphate + pentaprenyl diphosphate  (cytoplasm)

5. chorismate pyruvate lyase
   chorismate → 4-hydroxybenzoate + pyruvate  (cytoplasm)

Subsystem: Ubiquinone and other terpenoid-quinone biosynthesis